# Cysteine and methionine metabolism - Heyndrickxia coagulans 36D1
KEGG pathway bag00270
Organism: Heyndrickxia coagulans 36D1 (Prokaryotes > Bacteria > Bacilli > Heyndrickxia)
Derived from the reference map by orthology, which does not show that the pathway is active here.
Class: Metabolism > Amino acid metabolism

Methionine biosynthesis, aspartate => homoserine => methionine (module M00017, complete in this genome):
1) L-Aspartate => 4-Phospho-L-aspartate. ATP + L-Aspartate <=> ADP + 4-Phospho-L-aspartate (R00480, EC 2.7.2.4). Catalysed by aspartate kinase: Bcoa_0001, Bcoa_2583.
2) 4-Phospho-L-aspartate => L-Aspartate 4-semialdehyde. L-Aspartate 4-semialdehyde + Orthophosphate + NADP+ <=> 4-Phospho-L-aspartate + NADPH + H+ (R02291, EC 1.2.1.11). Catalysed by aspartate-semialdehyde dehydrogenase: Bcoa_0002.
3) L-Aspartate 4-semialdehyde <=> L-Homoserine. L-Homoserine + NAD+ <=> L-Aspartate 4-semialdehyde + NADH + H+ (R01773, EC 1.1.1.3). Catalysed by homoserine dehydrogenase: Bcoa_0629, Bcoa_0486. Alternatively: L-Homoserine + NADP+ <=> L-Aspartate 4-semialdehyde + NADPH + H+ (R01775, EC 1.1.1.3). Catalysed by homoserine dehydrogenase: Bcoa_0629, Bcoa_0486.
4) L-Homoserine <=> O-Succinyl-L-homoserine. Succinyl-CoA + L-Homoserine <=> CoA + O-Succinyl-L-homoserine (R01777, EC 2.3.1.46). Catalysed by homoserine O-succinyltransferase/O-acetyltransferase: Bcoa_0534.
5) O-Succinyl-L-homoserine => L-Cystathionine. O-Succinyl-L-homoserine + L-Cysteine <=> L-Cystathionine + Succinate (R03260, EC 2.5.1.48). Catalysed by cystathionine gamma-synthase: Bcoa_0683.
6) From the product of step 3: L-Homoserine => O-Phospho-L-homoserine. ATP + L-Homoserine <=> ADP + O-Phospho-L-homoserine (R01771, EC 2.7.1.39). Catalysed by homoserine kinase: Bcoa_0631.
7) O-Phospho-L-homoserine => L-Cystathionine. Reaction R13363. No gene is listed for this step.
8) L-Cystathionine => L-Homocysteine. L-Cystathionine + H2O <=> L-Homocysteine + Ammonia + Pyruvate (R01286, EC 4.4.1.13). Catalysed by cysteine-S-conjugate beta-lyase: Bcoa_0682; cysteine-S-conjugate beta-lyase: Bcoa_0976.
9) L-Homocysteine => L-Methionine. 5-Methyltetrahydrofolate + L-Homocysteine <=> Tetrahydrofolate + L-Methionine (R00946, EC 2.1.1.13). Catalysed by 5-methyltetrahydrofolate--homocysteine methyltransferase: Bcoa_0889; methionine synthase / methylenetetrahydrofolate reductase (NADH): Bcoa_0890. Alternatively: 5-Methyltetrahydropteroyltri-L-glutamate + L-Homocysteine <=> Tetrahydropteroyltri-L-glutamate + L-Methionine (R04405, EC 2.1.1.14). Catalysed by 5-methyltetrahydropteroyltriglutamate--homocysteine methyltransferase: Bcoa_1696.

Cysteine biosynthesis, methionine => cysteine (module M00609, complete in this genome):
1) L-Methionine => S-Adenosyl-L-methionine. Orthophosphate + Diphosphate + S-Adenosyl-L-methionine <=> ATP + L-Methionine + H2O (R00177, EC 2.5.1.6). Catalysed by S-adenosylmethionine synthetase: Bcoa_2418.
2) S-Adenosyl-L-methionine <=> S-Adenosyl-L-homocysteine (R10404, EC 2.1.1.-). Catalysed by putative AdoMet-dependent methyltransferase: Bcoa_1958.
3) S-Adenosyl-L-homocysteine => S-Ribosyl-L-homocysteine. S-Adenosyl-L-homocysteine + H2O <=> S-Ribosyl-L-homocysteine + Adenine (R00194, EC 3.2.2.9). Catalysed by adenosylhomocysteine nucleosidase: Bcoa_2713.
4) S-Ribosyl-L-homocysteine => L-Homocysteine. S-Ribosyl-L-homocysteine <=> (S)-4,5-Dihydroxypentane-2,3-dione + L-Homocysteine (R01291, EC 4.4.1.21). Catalysed by S-ribosylhomocysteine lyase: Bcoa_1959.
5) L-Homocysteine => L-Cystathionine. O-Acetyl-L-serine + L-Homocysteine <=> L-Cystathionine + Acetate (R10305, EC 2.5.1.134). Catalysed by cystathionine beta-synthase (O-acetyl-L-serine): Bcoa_1960.
6) L-Cystathionine <=> L-Cysteine. L-Cystathionine + H2O <=> L-Cysteine + Ammonia + 2-Oxobutanoate (R01001, EC 4.4.1.1). Catalysed by cystathionine gamma-lyase / homocysteine desulfhydrase: Bcoa_1961.

Cysteine biosynthesis, serine => cysteine (module M00021, complete in this genome):
1) L-Serine <=> O-Acetyl-L-serine. L-Serine + Acetyl-CoA <=> O-Acetyl-L-serine + CoA (R00586, EC 2.3.1.30). Catalysed by serine O-acetyltransferase: Bcoa_1187.
2) O-Acetyl-L-serine + Hydrogen sulfide => L-Cysteine. O-Acetyl-L-serine + Hydrogen sulfide <=> L-Cysteine + Acetate (R00897, EC 2.5.1.47). Catalysed by cysteine synthase: Bcoa_1225.

Further reactions:
  5'-Methylthioadenosine => 5-Methylthio-D-ribose. 5'-Methylthioadenosine + H2O <=> Adenine + 5-Methylthio-D-ribose (R01401, EC 3.2.2.9). Catalysed by adenosylhomocysteine nucleosidase: Bcoa_2713.
  5'-Methylthioadenosine => S-Methyl-5-thio-D-ribose 1-phosphate. 5'-Methylthioadenosine + Orthophosphate <=> Adenine + S-Methyl-5-thio-D-ribose 1-phosphate (R01402, EC 2.4.2.28). Catalysed by purine-nucleoside/S-methyl-5'-thioadenosine phosphorylase / adenosine deaminase: Bcoa_0156.
  Methanethiol => L-Methionine. O-Acetyl-L-homoserine + Methanethiol <=> L-Methionine + Acetate (R00651, EC 2.5.1.49). Catalysed by O-acetylhomoserine (thiol)-lyase: Bcoa_0487.
  L-Homoserine => O-Acetyl-L-homoserine. Acetyl-CoA + L-Homoserine <=> CoA + O-Acetyl-L-homoserine (R01776, EC 2.3.1.31). Catalysed by homoserine O-succinyltransferase/O-acetyltransferase: Bcoa_0534.
  O-Acetyl-L-homoserine => L-Homocysteine. O-Acetyl-L-homoserine + Hydrogen sulfide <=> L-Homocysteine + Acetate (R01287, EC 2.5.1.49). Catalysed by O-acetylhomoserine (thiol)-lyase: Bcoa_0487.
  O-Acetyl-L-homoserine => L-Homocysteine. O-Acetyl-L-homoserine + Thiosulfate + Thioredoxin + H+ <=> L-Homocysteine + Sulfite + Thioredoxin disulfide + Acetate (R02026). Catalysed by cystathionine gamma-synthase: Bcoa_0683; O-acetylhomoserine (thiol)-lyase: Bcoa_0487.
  O-Acetyl-L-homoserine => L-Cystathionine. O-Acetyl-L-homoserine + L-Cysteine <=> L-Cystathionine + Acetate (R03217, EC 2.5.1.48). Catalysed by cystathionine gamma-synthase: Bcoa_0683.
  O-Succinyl-L-homoserine => 2-Oxobutanoate. O-Succinyl-L-homoserine + H2O <=> 2-Oxobutanoate + Succinate + Ammonia (R00999, EC 2.5.1.48). Catalysed by cystathionine gamma-synthase: Bcoa_0683.
  2-Oxobutanoate <=> (S)-2-Aminobutanoate. (S)-2-Aminobutanoate + 2-Oxoglutarate <=> 2-Oxobutanoate + L-Glutamate (R10991, EC 2.6.1.42). Catalysed by branched-chain amino acid aminotransferase: Bcoa_1367.
  O-Succinyl-L-homoserine => L-Homocysteine. O-Succinyl-L-homoserine + Hydrogen sulfide <=> L-Homocysteine + Succinate (R01288, EC 2.5.1.48). Catalysed by cystathionine gamma-synthase: Bcoa_0683.
  L-Cysteine <=> Pyruvate. L-Cysteine + H2O <=> Hydrogen sulfide + Pyruvate + Ammonia (R00782, EC 4.4.1.1, 4.4.1.13). Catalysed by cysteine-S-conjugate beta-lyase: Bcoa_0682; cysteine-S-conjugate beta-lyase: Bcoa_0976; cystathionine gamma-lyase / homocysteine desulfhydrase: Bcoa_1961.
  3-Sulfino-L-alanine => 3-Sulfinylpyruvate. 3-Sulfino-L-alanine + 2-Oxoglutarate <=> 3-Sulfinylpyruvate + L-Glutamate (R02619, EC 2.6.1.1). Catalysed by aspartate aminotransferase: Bcoa_2989; aspartate aminotransferase: Bcoa_0576.
  Mercaptopyruvate => 3-Mercaptolactate. 3-Mercaptolactate + NAD+ <=> Mercaptopyruvate + NADH + H+ (R03104, EC 1.1.1.27). Catalysed by L-lactate dehydrogenase: Bcoa_0653, Bcoa_3093.
  L-Cysteine <=> Mercaptopyruvate. L-Cysteine + 2-Oxoglutarate <=> Mercaptopyruvate + Glutamate (R00896, EC 2.6.1.1). Catalysed by aspartate aminotransferase: Bcoa_2989; aspartate aminotransferase: Bcoa_0576.
  L-Cysteate <=> 3-Sulfopyruvate. L-Cysteate + 2-Oxoglutarate <=> 3-Sulfopyruvate + L-Glutamate (R02433, EC 2.6.1.1). Catalysed by aspartate aminotransferase: Bcoa_2989; aspartate aminotransferase: Bcoa_0576.
  L-Cystine => Thiocysteine. L-Cystine + H2O <=> Pyruvate + Ammonia + Thiocysteine (R02408, EC 4.4.1.1, 4.4.1.13). Catalysed by cysteine-S-conjugate beta-lyase: Bcoa_0682; cysteine-S-conjugate beta-lyase: Bcoa_0976; cystathionine gamma-lyase / homocysteine desulfhydrase: Bcoa_1961.
  L-Serine => Dehydroalanine. L-Serine <=> Dehydroalanine + H2O (R00590, EC 4.3.1.17). Catalysed by L-serine dehydratase: Bcoa_0094, Bcoa_0095.
  3-Phosphonooxypyruvate <=> 3-Phospho-D-glycerate. 3-Phospho-D-glycerate + NAD+ <=> 3-Phosphonooxypyruvate + NADH + H+ (R01513, EC 1.1.1.95). Catalysed by D-3-phosphoglycerate dehydrogenase / 2-oxoglutarate reductase: Bcoa_2065.
  O-Phospho-L-serine => L-Cysteine. O-Phospho-L-serine + Hydrogen sulfide <=> L-Cysteine + Orthophosphate (R07274, EC 2.5.1.47). Catalysed by cysteine synthase: Bcoa_1225.
  L-Methionine S-oxide => L-Methionine. L-Methionine + Thioredoxin disulfide + H2O <=> L-Methionine S-oxide + Thioredoxin (R02025, EC 1.8.4.14). Catalysed by L-methionine (R)-S-oxide reductase: Bcoa_2488.
  (2R)-3-Sulfolactate <=> 3-Sulfopyruvate. (2R)-3-Sulfolactate + NAD+ <=> 3-Sulfopyruvate + NADH + H+ (R07136, EC 1.1.1.37). Catalysed by malate dehydrogenase: Bcoa_2522.

Modules complete in this genome:
  Cysteine biosynthesis, serine => cysteine (M00021)
  Methionine biosynthesis, aspartate => homoserine => methionine (M00017)
  Cysteine biosynthesis, methionine => cysteine (M00609)
